Gut microbiome atlas model msp_0923: Thiamine metabolism
Organism: Veillonella seminalis (metagenomic species pangenome msp_0923)
11 reactions.
The model file names no subsystems; reactions are grouped by the subsystem or pathway that their identifiers have in BiGG, VMH, KEGG or MetaCyc, so a group may be only a fragment of its pathway.

1. ATP:4-amino-5-hydroxymethyl-2-methylpyrimidine 5-phosphotransferase, EC 2.7.1.49
   ATP + Toxopyrimidine -> ADP + 4-Amino-5-phosphomethyl-2-methylpyrimidine  (cytosol)

2. ATP:4-amino-2-methyl-5-phosphomethylpyrimidine phosphotransferase, EC 2.7.4.7
   ATP + 4-Amino-5-phosphomethyl-2-methylpyrimidine <-> ADP + 4-Amino-2-methyl-5-diphosphomethylpyrimidine  (cytosol)

3. 2-Methyl-4-amino-5-hydroxymethylpyrimidine-diphosphate:4-methyl-5-, EC 2.5.1.3
   H+ + 4-Methyl-5--2-phosphoethyl-thiazole + 4-Amino-2-methyl-5-diphosphomethylpyrimidine <-> PPi + Thiamine phosphate  (cytosol)

4. ATP:thiamin-phosphate phosphotransferase, EC 2.7.4.16
   ATP + Thiamine phosphate <-> ADP + TPP  (cytosol)

5. Thiamin diphosphate phosphohydrolase, EC 3.6.1.15
   H2O + TPP -> Phosphate + H+ + Thiamine phosphate  (cytosol)

6. thiamin phosphatase, extracellular, EC 3.1.3.-, 3.1.3.2
   H2O + Thiamine phosphate -> Phosphate + H+ + Thiamin  (cytosol)

7. ATP:thiamin pyrophosphotransferase, EC 2.7.6.2
   ATP + Thiamin -> AMP + TPP  (cytosol)

8. ATP:thiamin pyrophosphotransferase, EC 2.7.4.15, 2.7.6.2
   ATP + TPP <-> ADP + Thiamin triphosphate  (cytosol)

9. ATP:4-methyl-5-(2-hydroxyethyl)-thiazole 2-phosphotransferase, EC 2.7.1.50
   ATP + 4-Methyl-5--2-hydroxyethyl-thiazole -> ADP + 4-Methyl-5--2-phosphoethyl-thiazole  (cytosol)

10. 1-Deoxy-D-xylulose-5-phosphate pyruvate-lyase (carboxylating), EC 2.2.1.7
   Pyruvate + H+ + Glyceraldehyde3-phosphate -> CO2 + 1-deoxy-D-xylulose5-phosphate  (cytosol)

11. L-cysteine:[ThiI] sulfurtransferase, EC 2.8.1.7
   L-Cysteine + C15811 <-> L-Alanine + C15812  (cytosol)